AGORA2 Escherichia coli KTE205: Nitrogen metabolism
Organism: Escherichia coli KTE205
4 reactions and 4 genes.

reaction | equation | compartment | EC | gene rule | PMID
HAMNOR: NADH:hydroxylamine oxidoreductase | Water + Nicotinamide adenine dinucleotide + Ammonium <=> 2 proton + Hydroxylamine + Nicotinamide adenine dinucleotide - reduced | cytosol | - | A15K_RS20955 or WP_000458842.1 | -
NODOx: nitric oxide dioxygenase | Nicotinamide adenine dinucleotide - reduced + 2 Nitric oxide + 2 O2 => proton + Nicotinamide adenine dinucleotide + 2 Nitrate | cytosol | 1.14.12.17 | 1181751.3.2759_88.peg | -
NODOy: nitric oxide dioxygenase | Nicotinamide adenine dinucleotide phosphate - reduced + 2 Nitric oxide + 2 O2 => proton + Nicotinamide adenine dinucleotide phosphate + 2 Nitrate | cytosol | 1.14.12.17 | 1181751.3.2759_88.peg | -
UGLYCH: Ureidoglycolate hydrolase | Water + 2 proton + (-)-Ureidoglycolate => Carbon dioxide + glyoxylate + 2 Ammonium | cytosol | 3.5.3.19 | A15K_RS22545 | -

Genes: A15K_RS20955, WP_000458842.1, 1181751.3.2759_88.peg, A15K_RS22545